kegg_model (ArnaudBelcour/kegg2bipartitegraph): Starch and sucrose metabolism
Organism: an organism or community that the file does not name
77 reactions and 110 genes.

reaction | equation | compartment | EC | gene rule | PMID
R00308: 1,3-beta-D-glucan glucanohydrolase | 1,3-beta-D-Glucan + H2O → D-Glucose + 1,3-beta-D-Glucan | cytosol | - | K01199 or K01210 or K19891 or K19892 or K19893 | -
R05140: sucrose:2,6-beta-D-fructan 6-beta-D-fructosyltransferase | D-Glucose + Levan → Sucrose + Levan | cytosol | - | K00692 | -
R00801: sucrose glucohydrolase | Sucrose + H2O → D-Fructose + D-Glucose | cytosol | - | K01182 or K01187 or K01193 or K01203 or K12047 or K12316 or K12317 or K28898 | -
R08946: ADP-glucose: D-glucose 1-alpha-D-glucosyltransferase | ADP-glucose + D-Glucose → alpha,alpha-Trehalose + ADP | cytosol | - | K13057 | -
R02780: rxn11965 | alpha,alpha-Trehalose + Protein N(pi)-phospho-L-histidine → alpha,alpha'-Trehalose 6-phosphate + Protein histidine | cytosol | - | K02777 or K02819 | -
R00837: alpha,alpha-trehalose-6-phosphate phosphoglucohydrolase | H2O + alpha,alpha'-Trehalose 6-phosphate → D-Glucose + D-Glucose 6-phosphate | cytosol | - | K01226 or K01232 | -
R00299: ATP:D-glucose 6-phosphotransferase | ATP + D-Glucose → ADP + D-Glucose 6-phosphate | cytosol | - | K00844 or K00845 or K12407 or K25026 | -
R00303: D-glucose-6-phosphate phosphohydrolase | D-Glucose 6-phosphate + H2O → D-Glucose + Orthophosphate | cytosol | - | K01084 | -
R11306: UDP-D-glucose:D-glucose 1-alpha-D-glucosyltransferase | UDP-glucose + D-Glucose → alpha,alpha-Trehalose + UDP | cytosol | - | K13057 | -
R00010: alpha,alpha-trehalose glucohydrolase | alpha,alpha-Trehalose + H2O → 2 D-Glucose | cytosol | - | K01194 or K22934 or K28899 | -
R05196: 1,4-alpha-D-glucan:1,4-alpha-D-glucan 4-alpha-D-glycosyltransferase | Amylose + D-Glucose → Maltose | cytosol | - | K00705 or K22451 | -
R01555: maltose:phosphate 1-beta-D-glucosyltransferase | Maltose + Orthophosphate → D-Glucose + beta-D-Glucose 1-phosphate | cytosol | - | K00691 | -
R11310: beta-D-glucose 1,6-phosphomutase | beta-D-Glucose 1-phosphate → D-Glucose 6-phosphate | cytosol | - | K01838 | -
R00771: D-glucose-6-phosphate aldose-ketose-isomerase | D-Glucose 6-phosphate → D-Fructose 6-phosphate | cytosol | - | K01810 or K06859 or K13810 or K15916 | -
R00766: UDP-glucose:D-fructose-6-phosphate 2-alpha-D-glucosyltransferase | UDP-glucose + D-Fructose 6-phosphate → UDP + Sucrose 6'-phosphate | cytosol | - | K00696 | -
R00805: sucrose-6F-phosphate phosphohydrolase | Sucrose 6'-phosphate + H2O → Sucrose + Orthophosphate | cytosol | - | K07024 | -
R00811: protein-Npi-phospho-L-histidine:sugar phosphotransferase | Sucrose + Protein N(pi)-phospho-L-histidine → Sucrose 6-phosphate + Protein histidine | cytosol | - | K02810 | -
R03921: sucrose 6-phosphate fructohydrolase | Sucrose 6-phosphate + H2O → D-Fructose + D-Glucose 6-phosphate | cytosol | - | K01193 or K28898 | -
R00760: ATP:D-fructose 6-phosphotransferase | ATP + D-Fructose → ADP + D-Fructose 6-phosphate | cytosol | - | K00844 or K00847 | -
R00806: UDP-glucose:D-fructose 2-alpha-D-glucosyltransferase | UDP-glucose + D-Fructose → UDP + Sucrose | cytosol | - | K00695 | -
R00803: sucrose:phosphate alpha-D-glucosyltransferase | Sucrose + Orthophosphate → D-Fructose + D-Glucose 1-phosphate | cytosol | - | K00690 | -
R00956: CTP:alpha-D-glucose-1-phosphate cytidylyltransferase | CTP + D-Glucose 1-phosphate → Diphosphate + CDP-glucose | cytosol | - | K00978 | -
R00289: UTP:alpha-D-glucose-1-phosphate uridylyltransferase | UTP + D-Glucose 1-phosphate → Diphosphate + UDP-glucose | cytosol | - | K00963 or K12447 or K22920 or K28660 | -
R03526: UDP-glucose:beta-D-glucosyltransferase (acceptor-unspecific) | UDP-glucose + ROH → UDP + beta-D-Glucoside | cytosol | - | - | -
R03527: D-glucoside glucohydrolase | beta-D-Glucoside + H2O → D-Glucose + ROH | cytosol | - | K01188 or K05349 or K05350 | -
R02889: UDPglucose:1,4-beta-D-glucan 4-beta-D-glucosyltransferase | UDP-glucose + Cellulose → UDP + Cellulose | cytosol | - | K00694 | -
R11307 | Cellulose + H2O → Cellulose + Cellodextrin | cytosol | - | K01179 or K19357 | -
R02890: GDPglucose:1,4-beta-D-glucan 4-beta-D-glucosyltransferase | GDP + Cellulose → GDP-glucose + Cellulose | cytosol | - | - | -
R01233: GDPglucose sugarphosphohydrolase | GDP-glucose + H2O → GMP + D-Glucose 1-phosphate | cytosol | - | - | -
R11530: ADP-alpha-D-glucose:alpha-D-glucose-1-phosphate 4-alpha-D-glucosyltransferase (configuration-retaining) | ADP-glucose + D-Glucose 1-phosphate → ADP + alpha-Maltose 1-phosphate | cytosol | - | K16148 | -
R09994: alpha-maltose 1-phosphate:(1->4)-alpha-D-glucan 4-alpha-D-maltosyltransferase | alpha-Maltose 1-phosphate + Amylose → Orthophosphate + Amylose | cytosol | - | K16147 | -
R02110: 1,4-alpha-D-glucan:1,4-alpha-D-glucan 6-alpha-D-(1,4-alpha-D-glucano)-transferase | Amylose → Starch | cytosol | - | K00700 or K16149 | -
R11260 | Starch → Cyclomaltodextrin | cytosol | - | K00701 | -
R03122: cyclomaltodextrin dextrin-hydrolase (decyclizing) | Cyclomaltodextrin + H2O → Maltodextrin | cytosol | - | K01208 | -
R11262: maltodextrin maltohydrolase | Maltodextrin + H2O → Maltose | cytosol | - | K01176 or K01177 or K01208 or K05343 or K05992 or K07405 | -
R09945: ATP:alpha-maltose 1-phosphotransferase | ATP + Maltose → ADP + alpha-Maltose 1-phosphate | cytosol | - | K16146 | -
R00028: maltose glucohydrolase | Maltose + H2O → 2 D-Glucose | cytosol | - | K01187 or K12047 or K12316 or K12317 | -
R04111: protein-N(pi)-phosphohistidine:maltose 6'-phosphotransferase | Protein N(pi)-phospho-L-histidine + Maltose → Protein histidine + Maltose 6'-phosphate | cytosol | - | K02750 or K02777 or K02791 or K20108 | -
R00838: maltose-6'-phosphate 6-phosphoglucohydrolase | H2O + Maltose 6'-phosphate → D-Glucose + D-Glucose 6-phosphate | cytosol | - | K01232 | -
R10486: maltose 6'-phosphate phosphohydrolase | Maltose 6'-phosphate + H2O → Maltose + Orthophosphate | cytosol | - | K06896 | -
R01557: maltose alpha-D-glucosylmutase | Maltose → alpha,alpha-Trehalose | cytosol | - | K05343 | -
R02727: alpha,alpha-trehalose:orthophosphate beta-D-glucosyltransferase | alpha,alpha-Trehalose + Orthophosphate → D-Glucose + beta-D-Glucose 1-phosphate | cytosol | - | K05342 | -
R01824: maltodextrin 1-alpha-D-glucosylmutase | Maltodextrin → 1-alpha-D-[(1->4)-alpha-D-Glucosyl](n-1)-alpha-D-glucopyranoside | cytosol | - | K06044 | -
R11256: 4-alpha-D-[(1->4)-alpha-D-glucano]trehalose glucanohydrolase (trehalose-producing) | 1-alpha-D-[(1->4)-alpha-D-Glucosyl](n-1)-alpha-D-glucopyranoside + H2O → alpha,alpha-Trehalose + Maltodextrin | cytosol | - | K01236 | -
R02112: 1,4-alpha-D-glucan maltohydrolase | Starch → Dextrin + Maltose | cytosol | - | K01176 or K01177 or K01208 or K05343 or K05992 or K07405 | -
R01791: dextrin 6-alpha-D-glucanohydrolase | Dextrin + H2O → D-Glucose + Dextrin | cytosol | - | K01178 or K01182 or K01203 or K12047 or K21574 | -
R01790: 1,4-alpha-D-glucan glucohydrolase | Starch + H2O → D-Glucose + Starch | cytosol | - | K01178 or K12047 or K21574 | -
R11261 | Starch + H2O → Maltodextrin | cytosol | - | K01214 | -
R02111: 1,4-alpha-D-glucan:orthophosphate alpha-D-glucosyltransferase | Starch + Orthophosphate → Amylose + D-Glucose 1-phosphate | cytosol | - | K00688 or K00705 or K01196 or K01200 or K02438 or K16153 or K22451 | -
R01660: 3-phospho-D-glyceroyl-phosphate:alpha-D-glucose-1-phosphate 6-phosphotransferase | 3-Phospho-D-glyceroyl phosphate + D-Glucose 1-phosphate → 3-Phospho-D-glycerate + alpha-D-Glucose 1,6-bisphosphate | cytosol | - | K11809 | -
R00954: GTP:alpha-D-glucose-1-phosphate guanylyltransferase | GTP + D-Glucose 1-phosphate → Diphosphate + GDP-glucose | cytosol | - | - | -
R08639: alpha-D-glucose 1,6-phosphomutase | D-Glucose 1-phosphate → D-Glucose 6-phosphate | cytosol | - | K01835 or K15778 | -
R00960: D-glucose-1-phosphate:D-glucose-1-phosphate 6-phosphotransferase | 2 D-Glucose 1-phosphate → alpha-D-Glucose 1,6-bisphosphate + D-Glucose | cytosol | - | - | -
R00949: ATP:D-glucose-1-phosphate 6-phosphotransferase | ATP + D-Glucose 1-phosphate → ADP + alpha-D-Glucose 1,6-bisphosphate | cytosol | - | - | -
R00948: ATP:alpha-D-glucose-1-phosphate adenylyltransferase | ATP + D-Glucose 1-phosphate → Diphosphate + ADP-glucose | cytosol | - | K00975 | -
R02421: ADP-glucose:1,4-alpha-D-glucan 4-alpha-D-glucosyltransferase | ADP-glucose + Amylose → ADP + Amylose | cytosol | - | K00703 or K13679 or K20812 | -
R00292: UDP-glucose:glycogen 4-alpha-D-glucosyltransferase | UDP-glucose + Amylose → UDP + Amylose | cytosol | - | K00693 or K00750 or K13679 or K16150 or K16153 or K20812 | -
R01823: sucrose:1,4-alpha-D-glucan 4-alpha-D-glucosyltransferase | Sucrose + Amylose → D-Fructose + Amylose | cytosol | - | K05341 | -
R00951: ADP-glucose glucose-1-phosphohydrolase | ADP-glucose + H2O → AMP + D-Glucose 1-phosphate | cytosol | - | K18447 | -
R02886: 1,4-(1,3;1,4)-beta-D-glucan 4-glucanohydrolase | Cellulose + H2O → Cellulose + Cellobiose | cytosol | - | K01225 or K19668 | -
R00306: cellobiose glucohydrolase | Cellobiose + H2O → 2 D-Glucose | cytosol | - | K01188 or K05349 or K05350 | -
R11172: protein-Npi-phospho-L-histidine:cellobiose 6'-O-phosphotransferase | Protein N(pi)-phospho-L-histidine + Cellobiose → Protein histidine + 6-Phospho-beta-D-glucosyl-(1,4)-D-glucose | cytosol | - | K02759 or K02760 or K02761 | -
R00839: 6-phospho-beta-D-glucosyl-(1->4)-D-glucose 6-phosphoglucohydrolase | 6-Phospho-beta-D-glucosyl-(1,4)-D-glucose + H2O → D-Glucose + D-Glucose 6-phosphate | cytosol | - | K01222 or K01223 | -
R00952: cellobiose:phosphate alpha-D-glucosyltransferase | Cellobiose + Orthophosphate → D-Glucose 1-phosphate + D-Glucose | cytosol | - | K00702 | -
R11308 | Cellodextrin → Cellobiose | cytosol | - | K01179 or K01225 or K19357 or K19668 | -
R02887: 1,4-beta-D-glucan glucohydrolase | Cellodextrin + H2O → D-Glucose + Cellobiose | cytosol | - | K01188 or K05349 or K05350 | -
R02737: UDPglucose:D-glucose-6-phosphate 1-alpha-D-glucosyltransferase | UDP-glucose + alpha-D-Glucose 6-phosphate → UDP + alpha,alpha'-Trehalose 6-phosphate | cytosol | - | K00697 or K16055 | -
R02778: trehalose-6-phosphate phosphohydrolase | alpha,alpha'-Trehalose 6-phosphate + H2O → alpha,alpha-Trehalose + Orthophosphate | cytosol | - | K01087 or K16055 | -
R03118: UDPglucose:1,3-beta-D-glucan 3-beta-D-glucosyltransferase | UDP-glucose + 1,3-beta-D-Glucan → UDP + 1,3-beta-D-Glucan | cytosol | - | K00706 | -
R00287: UDP-glucose glucophosphohydrolase | UDP-glucose + H2O → UMP + D-Glucose 1-phosphate | cytosol | - | K01513 or K04765 | -
R00807: sucrose:(acceptor) 3-oxidoreductase | Sucrose + FAD → 3-Ketosucrose + FADH2 | cytosol | - | - | -
R02120: sucrose:1,6-alpha-D-glucan 6-alpha-D-glucosyltransferase | Sucrose + Dextran → D-Fructose + Dextran | cytosol | - | K00689 | -
R11309 | Dextran → Isomaltose | cytosol | - | K05988 | -
R01718: isomaltose 6-alpha-D-glucanohydrolase | Isomaltose + H2O → alpha-D-Glucose + D-Glucose | cytosol | - | K01182 or K01203 | -
R04194: sucrose:2,1-beta-D-fructan 1-beta-D-fructosyltransferase | Sucrose + (2,1-beta-D-Fructosyl)n → D-Glucose + (2,1-beta-D-Fructosyl)n | cytosol | - | K20811 | -
R10784: (2->6)-beta-D-fructanan 6-(beta-D-fructosyl)-D-fructohydrolase; | Levan + H2O → Levan + Levanbiose | cytosol | - | K18775 | -
R11311 | Levan → Levanbiose | cytosol | - | K01212 | -

Genes: K01199, K01210, K19891, K19892, K19893, K00700, K16149, K01838, K00703, K13679, K20812, K01232, K18775, K01084, K00844, K00847, K01188, K05349, K05350, K01222, K01223, K00692, K00701, K02759, K02760, K02761, K02777, K02819, K00694, K01179, K19357, K01182, K01187, K01193, K01203, K12047, K12316, K12317, K28898, K01226, K01194, K22934, K28899, K00978, K01176, K01177, K01208, K05343, K05992, K07405, K00691, K01212, K16146, K00963, K12447, K22920, K28660, K01178, K21574, K16148, K11809, K02810, K00702, K01087, K16055, K07024, K01225, K19668, K00697, K00690, K01236, K13057, K06044, K00696, K01835, K15778, K01810, K06859, K13810, K15916, K02750, K02791, K20108, K00706, K00695, K00845, K12407, K25026, K16147, K00693, K00750, K16150, K16153, K00689, K01513, K04765, K00705, K22451, K06896, K18447, K01214, K00975, K05341, K05988, K00688, K01196, K01200, K02438, K05342, K20811